One subsystem of Shigella flexneri 2a str. 2457T SEED model (ModelSEED/ProjectNotebooks), a genome-scale metabolic model of Shigella flexneri 2a str. 2457T: 3 reactions and 4 genes.

1. glycine:lipoylprotein oxidoreductase (decarboxylating and, EC 1.4.4.2
   Glycine + H+ + Lipoylprotein -> CO2 + S-Aminomethyldihydrolipoylprotein  (cytosol)
   Genes: peg.2643

2. S-aminomethyldihydrolipoylprotein:(6S)-tetrahydrofolate, EC 2.1.2.10
   Tetrahydrofolate + S-Aminomethyldihydrolipoylprotein -> NH3 + 5-10-Methylenetetrahydrofolate + Dihydrolipolprotein  (cytosol)
   Genes: peg.2644 and peg.2645

3. dihydrolipoylprotein:NAD+ oxidoreductase, EC 1.8.1.4
   NAD + Dihydrolipolprotein <-> NADH + H+ + Lipoylprotein  (cytosol)
   Genes: peg.111 or (peg.2643 and peg.2644)

Subsystem: Glycine cleavage system